Galactose metabolism in Escherichia coli 97 0010
Subsystem of AGORA2 Escherichia coli 97 0010, a genome-scale metabolic model of Escherichia coli 97 0010, version 2.01. It holds 15 reactions and 21 genes.

1. 2-dehydro-3-deoxy-6-phosphogalactonate aldolase (DDPGALA), EC 4.1.2.21
   2-Dehydro-3-deoxy-D-galactonate 6-phosphate <-> Glyceraldehyde 3-phosphate + Pyruvate  (cytosol)
   Genes: EC970010_RS20790
   MetaNetX MNXR55208

2. Tagatose-bisphosphate aldolase (TGBPA), EC 4.1.2.40
   D-Tagatose 1,6-biphosphate <-> Dihydroxyacetone phosphate + Glyceraldehyde 3-phosphate  (cytosol)
   Genes: EC970010_RS21470
   MetaNetX MNXR51075

3. galactose-6-phosphate isomerase (GAL6PI), EC 5.3.1.26
   6-Phospho-D-galactose <-> D-Tagatose 6-phosphate  (cytosol)
   Genes: EC970010_RS00700 or WP_000151715.1
   MetaNetX MNXR55526

4. Galactitol-1-phosphate dehydrogenase (GLTPD), EC 1.1.1.251
   Galactitol 1-phosphate + NAD+ <-> H+ + NADH + D-Tagatose 6-phosphate  (cytosol)
   Genes: (EC970010_RS15150 or WP_000844219.1) or (WP_000844219.1 or EC970010_RS15150)
   MetaNetX MNXR2713

5. galactitol-1-phosphate:NAD+ oxidoreductase (GTLPOR)
   Galactitol 1-phosphate + NAD+ <-> L-Tagatose 6-phosphate + NADH  (cytosol)
   Genes: EC970010_RS15150 or WP_000844219.1

6. 3-Ketolactose galactohydrolase (KLGH)
   3-Ketolactose + H2O <-> 3-Keto-beta-D-galactose + beta D-glucose  (cytosol)
   Genes: WP_000177948.1 or EC970010_RS02470

7. b-galactosidase (LACZ), EC 3.2.1.23
   H2O + Lactose -> D-Galactose + D-glucose  (cytosol)
   Genes: (EC970010_RS02470 or WP_000177948.1) or (EC970010_RS02470 or WP_000177948.1)
   MetaNetX MNXR93705

8. D-Galactose:NAD+ 1-oxidoreductase (DGALOR)
   D-Galactose + H+ + NADH <-> galactitol + NAD+  (cytosol)
   Genes: WP_001186359.1

9. D-Galactose:NADP+ 1-Oxidoreductase (GALOR), EC 1.1.1.21
   D-Galactose + H+ + NADPH <-> galactitol + NADP+  (cytosol)
   Genes: WP_001186359.1
   Rhea 37970; KEGG R01095; MetaNetX MNXR100003

10. Galactokinase (GALK), EC 2.7.1.6
   ATP + D-Galactose -> ADP + D-galactopyranose 1-phosphate + H+  (cytosol)
   Genes: WP_000053415.1 or EC970010_RS04565
   MetaNetX MNXR32659

11. Galactose-1-Phosphate Uridylyltransferase (GALT), EC 2.7.7.10, 2.7.7.64
   D-galactopyranose 1-phosphate + H+ + UTP <-> Diphosphate + UDP-D-galactose(2-)  (cytosol)
   Genes: EC970010_RS04570 or WP_000191541.1
   Rhea 14212; KEGG R00502; MetaNetX MNXR100014

12. UDPglucose 4-Epimerase (UDPG4E), EC 5.1.3.2
   UDPglucose <-> UDP-D-galactose(2-)  (cytosol)
   Genes: EC970010_RS04575 or EC970010_RS14920 or WP_001265443.1
   KEGG R00291; MetaNetX MNXR105057

13. UDPglucose-Hexose-1-Phosphate Uridylyltransferase (UGLT), EC 2.7.7.12
   D-galactopyranose 1-phosphate + UDPglucose <-> D-Glucose 1-phosphate + UDP-D-galactose(2-)  (cytosol)
   KEGG R00955; MetaNetX MNXR105090

14. UTP-Glucose-1-Phosphate Uridylyltransferase (GALU), EC 2.7.7.9
   D-Glucose 1-phosphate + H+ + UTP <-> Diphosphate + UDPglucose  (cytosol)
   Genes: EC970010_RS14915 or WP_000718995.1 or EC970010_RS09315 or WP_000183060.1
   MetaNetX MNXR69105

15. 1,4-Lactone hydroxyacylhydrolase (LHAH)
   1,4-Lactone + H2O <-> 4-Hydroxyacid + H+  (cytosol)
   Genes: WP_000635546.1

Genes: EC970010_RS20790, WP_001186359.1, EC970010_RS00700, WP_000151715.1, WP_000053415.1, EC970010_RS04565, EC970010_RS04570, WP_000191541.1, EC970010_RS14915, WP_000718995.1, EC970010_RS09315, WP_000183060.1, EC970010_RS15150, WP_000844219.1, WP_000177948.1, EC970010_RS02470, WP_000635546.1, EC970010_RS21470, EC970010_RS04575, EC970010_RS14920, WP_001265443.1